Organism: Shigella flexneri 5 str. 8401
Category: Metabolite Pathway / Metabolic
Propagated by homology from SMP0000993

Summary:
The pathway starts with a 3-phosphoglyceric acid interacting with an NAD driven D-3-phosphoglycerate dehydrogenase / α-ketoglutarate reductase resulting in an NADH, a hydrogen ion and a phosphohydroxypyruvic acid. This compound then interacts with an L-glutamic acid through a 3-phosphoserine aminotransferase / phosphohydroxythreonine aminotransferase resulting in a oxoglutaric acid and a DL-D-phosphoserine. The latter compound then interacts with a water molecule through a phosphoserine phosphatase resulting in a phosphate and an L-serine. The L-serine interacts with an acetyl-coa through a serine acetyltransferase resulting in a release of a Coenzyme A and a O-Acetylserine. The O-acetylserine then interacts with a hydrogen sulfide through a O-acetylserine sulfhydrylase A resulting in an acetic acid, a hydrogen ion and an L-cysteine

Pathway: Secondary Metabolites: Cysteine Biosynthesis from Serine (SMP0454253)